AGORA2 Cutibacterium acnes HL083PA2: Glycerophospholipid metabolism (part 2 of 2)
Organism: Cutibacterium acnes HL083PA2
160 reactions and 67 genes.

91. 1-hexadecanoyl-sn-glycerol 3-phosphate O-acyltransferase (n-C16:0) (AGPAT160), EC 2.3.1.51
   1-hexadecanoyl-sn-glycerol 3-phosphate + Palmitoyl-ACP (n-C16:0ACP) → acyl carrier protein + 1,2-dihexadecanoyl-sn-glycerol 3-phosphate  (cytosol)
   Genes: HMPREF9586_RS01735 or WP_002516470.1 or WP_002515236.1 or HMPREF9586_RS04690 or WP_014166978.1 or HMPREF9586_RS08635 or WP_002517791.1

92. 1-hexadec-7-enoyl-sn-glycerol 3-phosphate O-acyltransferase (n-C16:1) (AGPAT161), EC 2.3.1.51
   1-hexadec-9-enoyl-sn-glycerol 3-phosphate + cis-hexadec-9-enoyl-[acyl-carrier protein] (n-C16:1) → acyl carrier protein + 1,2-dihexadec-9-enoyl-sn-glycerol 3-phosphate  (cytosol)
   Genes: HMPREF9586_RS01735 or WP_002515236.1 or WP_002516470.1 or WP_014166978.1 or HMPREF9586_RS04690 or WP_002517791.1 or HMPREF9586_RS08635

93. CDP-diacylglycerol synthetase (n-C16:1) (DASYN161), EC 2.7.7.41
   CTP + H+ + 1,2-dihexadec-9-enoyl-sn-glycerol 3-phosphate → CDP-1,2-dihexadec-9-enoylglycerol + Diphosphate  (cytosol)
   Genes: HMPREF9586_RS09580 or WP_002516978.1

94. 1-octadec-7-enoyl-sn-glycerol 3-phosphate O-acyltransferase (n-C18:1) (AGPAT181), EC 2.3.1.51
   1-octadec-11-enoyl-sn-glycerol 3-phosphate + cis-octadec-11-enoyl-[acyl-carrier protein] (n-C18:1) → acyl carrier protein + 1,2-dioctadec-11-enoyl-sn-glycerol 3-phosphate  (cytosol)
   Genes: WP_002517791.1 or HMPREF9586_RS08635 or WP_014166978.1 or HMPREF9586_RS04690 or WP_002515236.1 or WP_002516470.1 or HMPREF9586_RS01735

95. CDP-diacylglycerol synthetase (n-C18:1) (DASYN181), EC 2.7.7.41
   CTP + H+ + 1,2-dioctadec-11-enoyl-sn-glycerol 3-phosphate → CDP-1,2-dioctadec-11-enoylglycerol + Diphosphate  (cytosol)
   Genes: HMPREF9586_RS09580 or WP_002516978.1

96. N-Acyl-L-amino-acid amidohydrolase (ALAAH)
   N-Acyl-L-amino acid + H2O ⇌ R total + H+ + L-2-Amino acid  (cytosol)
   Genes: WP_002525091.1

97. 1,2-Diacyl-3-beta-D-galactosyl-sn-glycerol acylhydrolase (DABGGAH)
   D-Galactosyldiacylglycerol + 2 H2O ⇌ Galactosylglycerol + 2 R total + 2 H+  (cytosol)
   Genes: WP_002518214.1 or WP_002519630.1 or WP_002525918.1

98. 6-carboxyhexanoate-CoA ligase (CHCOAL), EC 6.2.1.14
   ATP + CoA + Pimelate → AMP + Pimeloyl-CoA + Diphosphate  (cytosol)

99. diacylglycerol kinase (n-C12:0) (DAGK120), EC 2.7.1.107
   1,2-Diacyl-sn-glycerol (didodecanoyl, n-C12:0) + ATP → ADP + H+ + 1,2-didodecanoyl-sn-glycerol 3-phosphate  (cytosol)
   Genes: WP_002515033.1 or WP_002522165.1

100. diacylglycerol kinase (n-C14:0) (DAGK140), EC 2.7.1.107
   1,2-Diacyl-sn-glycerol (ditetradecanoyl, n-C14:0) + ATP → ADP + H+ + 1,2-ditetradecanoyl-sn-glycerol 3-phosphate  (cytosol)
   Genes: WP_002515033.1 or WP_002522165.1

101. diacylglycerol kinase (n-C14:1) (DAGK141), EC 2.7.1.107
   1,2-Diacyl-sn-glycerol (ditetradec-7-enoyl, n-C14:1) + ATP → ADP + H+ + 1,2-ditetradec-7-enoyl-sn-glycerol 3-phosphate  (cytosol)
   Genes: WP_002522165.1 or WP_002515033.1

102. diacylglycerol kinase (n-C16:0) (DAGK160), EC 2.7.1.107
   1,2-Diacyl-sn-glycerol (dihexadecanoyl, n-C16:0) + ATP → ADP + H+ + 1,2-dihexadecanoyl-sn-glycerol 3-phosphate  (cytosol)
   Genes: WP_002515033.1 or WP_002522165.1

103. diacylglycerol kinase (n-C16:1) (DAGK161), EC 2.7.1.107
   1,2-Diacyl-sn-glycerol (dihexadec-9-enoyl, n-C16:1) + ATP → ADP + H+ + 1,2-dihexadec-9-enoyl-sn-glycerol 3-phosphate  (cytosol)
   Genes: WP_002522165.1 or WP_002515033.1

104. diacylglycerol kinase (n-C18:1) (DAGK181), EC 2.7.1.107
   1,2-Diacyl-sn-glycerol (dioctadec-11-enoyl, n-C18:1) + ATP → ADP + H+ + 1,2-dioctadec-11-enoyl-sn-glycerol 3-phosphate  (cytosol)
   Genes: WP_002522165.1 or WP_002515033.1

105. Ethanolamine-Phosphate Cytidylyltransferase (EPCTX), EC 2.7.7.14
   (2-Aminoethyl)phosphonate + CTP + H+ → CMP-2-aminoethylphosphonate + Diphosphate  (cytosol)
   Genes: HMPREF9586_RS04190

106. Glycerophosphodiester Phosphodiesterase (Glycerophosphocholine) (GPDDA1), EC 3.1.4.2, 3.1.4.46
   sn-Glycero-3-phosphocholine + H2O → Choline + Glycerol 3-phosphate + H+  (cytosol)
   Genes: WP_002517875.1 or WP_009640054.1 or WP_002520352.1 or HMPREF9586_RS02360 or HMPREF9586_RS00170

107. Choline dehydrogenase (NADP) (CHOLDH)
   Choline + NADP+ ⇌ betaine aldehyde + H+ + NADPH  (cytosol)
   Genes: WP_002515577.1 or WP_002520084.1 or HMPREF9586_RS05560 or HMPREF9586_RS10785 or HMPREF9586_RS07995 or HMPREF9586_RS03100

108. Phosphatidylcholine:Sterol O-Acyltransferase (HMR_0634), EC 2.3.1.43
   cholesterol + Phosphatidylcholine → lysophosphatidylcholine + cholesterol ester  (cytosol)
   Genes: HMPREF9586_RS00050 or WP_002525155.1

109. Lysolecithin 2,3-acylmutase (LPCHOL23AM)
   2-Acyl-Sn-Glycero-3-Phosphocholine ⇌ lysophosphatidylcholine  (cytosol)
   Genes: WP_002514806.1 or HMPREF9586_RS00330

110. anteisopentadecanoyl-Diacylglycerol kinase (IAPDGK), EC 2.7.1.107
   1,2-Dianteisopentadecanoyl-sn-glycerol + ATP → ADP + H+ + 1,2-dianteisopentadecanoyl-sn-glycerol 3-phosphate (12-methyl-tetradecanoyl, anteiso-C15)  (cytosol)
   Genes: WP_002515033.1 or WP_002522165.1

111. isohexadecanoyl-Diacylglycerol kinase (IHXDGK), EC 2.7.1.107
   1,2-Diisohexadecanoyl-sn-glycerol + ATP → ADP + H+ + 1,2-diisohexadecanoyl-sn-glycerol 3-phosphate (14-methyl-pentadecanoyl, iso-C16)  (cytosol)
   Genes: WP_002515033.1 or WP_002522165.1

112. isopentadecanoyl-Diacylglycerol kinase (IPDGK), EC 2.7.1.107
   1,2-Diisopentadecanoyl-sn-glycerol + ATP → ADP + H+ + 1,2-diisopentadecanoyl-sn-glycerol 3-phosphate (13-methyl-tetradecanoyl, iso-C15)  (cytosol)
   Genes: WP_002522165.1 or WP_002515033.1

113. isotetradecanoyl-Diacylglycerol kinase (ITDGK), EC 2.7.1.107
   1,2-Diisotetradecanoyl-sn-glycerol + ATP → ADP + H+ + 1,2-diisotetradecanoyl-sn-glycerol 3-phosphate (12-methyl-tridecanoyl, iso-C14)  (cytosol)
   Genes: WP_002515033.1 or WP_002522165.1

114. Lysophospholipase L1 (2-acylglycerophosphotidate, n-C12:0) (LPLIPAL1A120), EC 3.1.1.5
   1-acyl-sn-glycerol 3-phosphate(2-) + H2O → laurate + Glycerol 3-phosphate + H+  (cytosol)
   Genes: (WP_073860679.1 or HMPREF9586_RS05305 or HMPREF9586_RS01055 or WP_002518388.1 or HMPREF9586_RS05300 or WP_002515422.1) or (HMPREF9586_RS10060 or HMPREF9586_RS10330 or HMPREF9586_RS10335 or HMPREF9586_RS10055)

115. Lysophospholipase L1 (2-acylglycerophosphotidate, n-C14:0) (LPLIPAL1A140), EC 3.1.1.5
   1-tetradecanoyl-sn-glycerol 3-phosphate + H2O → Glycerol 3-phosphate + H+ + tetradecanoate (n-C14:0)  (cytosol)
   Genes: (HMPREF9586_RS01055 or WP_002518388.1 or WP_002515422.1 or HMPREF9586_RS05300 or WP_073860679.1 or HMPREF9586_RS05305) or (HMPREF9586_RS10060 or HMPREF9586_RS10330 or HMPREF9586_RS10335 or HMPREF9586_RS10055)

116. Lysophospholipase L1 (2-acylglycerophosphotidate, n-C14:1) (LPLIPAL1A141), EC 3.1.1.5
   1-tetradec-7-enoyl-sn-glycerol 3-phosphate + H2O → Glycerol 3-phosphate + H+ + tetradecenoate (n-C14:1)  (cytosol)
   Genes: (HMPREF9586_RS05300 or WP_002515422.1 or WP_002518388.1 or HMPREF9586_RS01055 or HMPREF9586_RS05305 or WP_073860679.1) or (HMPREF9586_RS10055 or HMPREF9586_RS10335 or HMPREF9586_RS10060 or HMPREF9586_RS10330)

117. Lysophospholipase L1 (2-acylglycerophosphotidate, n-C16:0) (LPLIPAL1A160), EC 3.1.1.5
   1-hexadecanoyl-sn-glycerol 3-phosphate + H2O → Glycerol 3-phosphate + H+ + Hexadecanoate (n-C16:0)  (cytosol)
   Genes: (WP_002518388.1 or HMPREF9586_RS01055 or WP_002515422.1 or HMPREF9586_RS05300 or WP_073860679.1 or HMPREF9586_RS05305) or (HMPREF9586_RS10335 or HMPREF9586_RS10055 or HMPREF9586_RS10330 or HMPREF9586_RS10060)

118. Lysophospholipase L1 (2-acylglycerophosphotidate, n-C16:1) (LPLIPAL1A161), EC 3.1.1.5
   1-hexadec-9-enoyl-sn-glycerol 3-phosphate + H2O → Glycerol 3-phosphate + H+ + Hexadecenoate (n-C16:1)  (cytosol)
   Genes: (WP_073860679.1 or HMPREF9586_RS05305 or HMPREF9586_RS01055 or WP_002518388.1 or HMPREF9586_RS05300 or WP_002515422.1) or (HMPREF9586_RS10330 or HMPREF9586_RS10060 or HMPREF9586_RS10335 or HMPREF9586_RS10055)

119. Lysophospholipase L1 (2-acylglycerophosphotidate, n-C18:1) (LPLIPAL1A181), EC 3.1.1.5
   1-octadec-11-enoyl-sn-glycerol 3-phosphate + H2O → Glycerol 3-phosphate + H+ + octadecenoate (n-C18:1)  (cytosol)
   Genes: (WP_002518388.1 or HMPREF9586_RS01055 or HMPREF9586_RS05300 or WP_002515422.1 or WP_073860679.1 or HMPREF9586_RS05305) or (HMPREF9586_RS10055 or HMPREF9586_RS10335 or HMPREF9586_RS10330 or HMPREF9586_RS10060)

120. Lysophospholipase L1 (2-acylglycerophosphoethanolamine, n-C12:0) (LPLIPAL1E120), EC 3.1.1.5
   1-Acyl-sn-glycero-3-phosphoethanolamine (n-C12:0) + H2O → laurate + sn-Glycero-3-phosphoethanolamine + H+  (cytosol)
   Genes: (WP_073860679.1 or HMPREF9586_RS05305 or HMPREF9586_RS01055 or WP_002518388.1 or HMPREF9586_RS05300 or WP_002515422.1) or (HMPREF9586_RS10330 or HMPREF9586_RS10060 or HMPREF9586_RS10335 or HMPREF9586_RS10055)

121. Glycerophosphodiester phosphodiesterase (Glycerophosphoethanolamine) (GPDDA2), EC 3.1.4.46
   sn-Glycero-3-phosphoethanolamine + H2O → Ethanolamine + Glycerol 3-phosphate + H+  (cytosol)
   Genes: HMPREF9586_RS00170 or WP_002517875.1 or WP_009640054.1 or HMPREF9586_RS02360 or WP_002520352.1

122. Lysophospholipase L1 (2-acylglycerophosphoethanolamine, n-C14:0) (LPLIPAL1E140), EC 3.1.1.5
   1-Acyl-sn-glycero-3-phosphoethanolamine (n-C14:0) + H2O → sn-Glycero-3-phosphoethanolamine + H+ + tetradecanoate (n-C14:0)  (cytosol)
   Genes: (WP_073860679.1 or HMPREF9586_RS05305 or HMPREF9586_RS01055 or WP_002518388.1 or WP_002515422.1 or HMPREF9586_RS05300) or (HMPREF9586_RS10330 or HMPREF9586_RS10060 or HMPREF9586_RS10055 or HMPREF9586_RS10335)

123. Lysophospholipase L1 (2-acylglycerophosphoethanolamine, n-C14:1) (LPLIPAL1E141), EC 3.1.1.5
   1-Acyl-sn-glycero-3-phosphoethanolamine (n-C14:1) + H2O → sn-Glycero-3-phosphoethanolamine + H+ + tetradecenoate (n-C14:1)  (cytosol)
   Genes: (HMPREF9586_RS05305 or WP_073860679.1 or HMPREF9586_RS05300 or WP_002515422.1 or HMPREF9586_RS01055 or WP_002518388.1) or (HMPREF9586_RS10335 or HMPREF9586_RS10055 or HMPREF9586_RS10060 or HMPREF9586_RS10330)

124. Lysophospholipase L1 (2-acylglycerophosphoethanolamine, n-C16:0) (LPLIPAL1E160), EC 3.1.1.5
   1-Acyl-sn-glycero-3-phosphoethanolamine (n-C16:0) + H2O → sn-Glycero-3-phosphoethanolamine + H+ + Hexadecanoate (n-C16:0)  (cytosol)
   Genes: (WP_073860679.1 or HMPREF9586_RS05305 or WP_002518388.1 or HMPREF9586_RS01055 or HMPREF9586_RS05300 or WP_002515422.1) or (HMPREF9586_RS10335 or HMPREF9586_RS10055 or HMPREF9586_RS10060 or HMPREF9586_RS10330)

125. Lysophospholipase L1 (2-acylglycerophosphoethanolamine, n-C16:1) (LPLIPAL1E161), EC 3.1.1.5
   1-Acyl-sn-glycero-3-phosphoethanolamine (n-C16:1) + H2O → sn-Glycero-3-phosphoethanolamine + H+ + Hexadecenoate (n-C16:1)  (cytosol)
   Genes: (HMPREF9586_RS01055 or WP_002518388.1 or HMPREF9586_RS05300 or WP_002515422.1 or WP_073860679.1 or HMPREF9586_RS05305) or (HMPREF9586_RS10335 or HMPREF9586_RS10055 or HMPREF9586_RS10330 or HMPREF9586_RS10060)

126. Lysophospholipase L1 (2-acylglycerophosphoethanolamine, n-C18:0) (LPLIPAL1E180), EC 3.1.1.5
   1-Acyl-sn-glycero-3-phosphoethanolamine (n-C18:0) + H2O → sn-Glycero-3-phosphoethanolamine + H+ + octadecanoate (n-C18:0)  (cytosol)
   Genes: (HMPREF9586_RS05305 or WP_073860679.1 or WP_002515422.1 or HMPREF9586_RS05300 or HMPREF9586_RS01055 or WP_002518388.1) or (HMPREF9586_RS10055 or HMPREF9586_RS10335 or HMPREF9586_RS10060 or HMPREF9586_RS10330)

127. Lysophospholipase L1 (2-acylglycerophosphoethanolamine, n-C18:1) (LPLIPAL1E181), EC 3.1.1.5
   1-Acyl-sn-glycero-3-phosphoethanolamine (n-C18:1) + H2O → sn-Glycero-3-phosphoethanolamine + H+ + octadecenoate (n-C18:1)  (cytosol)
   Genes: (HMPREF9586_RS01055 or WP_002518388.1 or HMPREF9586_RS05300 or WP_002515422.1 or WP_073860679.1 or HMPREF9586_RS05305) or (HMPREF9586_RS10335 or HMPREF9586_RS10055 or HMPREF9586_RS10060 or HMPREF9586_RS10330)

128. Lysophospholipase L1 (2-acylglycerophosphoglycerol, n-C12:0) (LPLIPAL1G120), EC 3.1.1.5
   1-Acyl-sn-glycero-3-phosphoglycerol (n-C12:0) + H2O → laurate + Glycerophosphoglycerol + H+  (cytosol)
   Genes: (WP_002518388.1 or HMPREF9586_RS01055 or HMPREF9586_RS05300 or WP_002515422.1 or WP_073860679.1 or HMPREF9586_RS05305) or (HMPREF9586_RS10335 or HMPREF9586_RS10055 or HMPREF9586_RS10060 or HMPREF9586_RS10330)

129. Glycerophosphodiester phosphodiesterase (Glycerophosphoglycerol) (GPDDA4), EC 3.1.4.46
   Glycerophosphoglycerol + H2O → Glycerol 3-phosphate + Glycerol + H+  (cytosol)
   Genes: HMPREF9586_RS00170 or WP_009640054.1 or HMPREF9586_RS02360 or WP_002520352.1 or WP_002517875.1

130. Lysophospholipase L1 (2-acylglycerophosphoglycerol, n-C14:0) (LPLIPAL1G140), EC 3.1.1.5
   1-Acyl-sn-glycero-3-phosphoglycerol (n-C14:0) + H2O → Glycerophosphoglycerol + H+ + tetradecanoate (n-C14:0)  (cytosol)
   Genes: (WP_002518388.1 or HMPREF9586_RS01055 or WP_002515422.1 or HMPREF9586_RS05300 or WP_073860679.1 or HMPREF9586_RS05305) or (HMPREF9586_RS10055 or HMPREF9586_RS10335 or HMPREF9586_RS10060 or HMPREF9586_RS10330)

131. Lysophospholipase L1 (2-acylglycerophosphoglycerol, n-C14:1) (LPLIPAL1G141), EC 3.1.1.5
   1-Acyl-sn-glycero-3-phosphoglycerol (n-C14:1) + H2O → Glycerophosphoglycerol + H+ + tetradecenoate (n-C14:1)  (cytosol)
   Genes: (WP_002515422.1 or HMPREF9586_RS05300 or HMPREF9586_RS01055 or WP_002518388.1 or HMPREF9586_RS05305 or WP_073860679.1) or (HMPREF9586_RS10060 or HMPREF9586_RS10330 or HMPREF9586_RS10055 or HMPREF9586_RS10335)

132. Lysophospholipase L1 (2-acylglycerophosphoglycerol, n-C16:0) (LPLIPAL1G160), EC 3.1.1.5
   1-Acyl-sn-glycero-3-phosphoglycerol (n-C16:0) + H2O → Glycerophosphoglycerol + H+ + Hexadecanoate (n-C16:0)  (cytosol)
   Genes: (HMPREF9586_RS05305 or WP_073860679.1 or HMPREF9586_RS05300 or WP_002515422.1 or WP_002518388.1 or HMPREF9586_RS01055) or (HMPREF9586_RS10055 or HMPREF9586_RS10335 or HMPREF9586_RS10330 or HMPREF9586_RS10060)

133. Lysophospholipase L1 (2-acylglycerophosphoglycerol, n-C16:1) (LPLIPAL1G161), EC 3.1.1.5
   1-Acyl-sn-glycero-3-phosphoglycerol (n-C16:1) + H2O → Glycerophosphoglycerol + H+ + Hexadecenoate (n-C16:1)  (cytosol)
   Genes: (WP_002515422.1 or HMPREF9586_RS05300 or HMPREF9586_RS01055 or WP_002518388.1 or HMPREF9586_RS05305 or WP_073860679.1) or (HMPREF9586_RS10330 or HMPREF9586_RS10060 or HMPREF9586_RS10335 or HMPREF9586_RS10055)

134. Lysophospholipase L1 (2-acylglycerophosphoglycerol, n-C18:0) (LPLIPAL1G180), EC 3.1.1.5
   1-Acyl-sn-glycero-3-phosphoglycerol (n-C18:0) + H2O → Glycerophosphoglycerol + H+ + octadecanoate (n-C18:0)  (cytosol)
   Genes: (HMPREF9586_RS05305 or WP_073860679.1 or WP_002515422.1 or HMPREF9586_RS05300 or HMPREF9586_RS01055 or WP_002518388.1) or (HMPREF9586_RS10055 or HMPREF9586_RS10335 or HMPREF9586_RS10060 or HMPREF9586_RS10330)

135. Lysophospholipase L1 (2-acylglycerophosphoglycerol, n-C18:1) (LPLIPAL1G181), EC 3.1.1.5
   1-Acyl-sn-glycero-3-phosphoglycerol (n-C18:1) + H2O → Glycerophosphoglycerol + H+ + octadecenoate (n-C18:1)  (cytosol)
   Genes: (WP_073860679.1 or HMPREF9586_RS05305 or WP_002518388.1 or HMPREF9586_RS01055 or WP_002515422.1 or HMPREF9586_RS05300) or (HMPREF9586_RS10060 or HMPREF9586_RS10330 or HMPREF9586_RS10055 or HMPREF9586_RS10335)

136. Lysophospholipase L2 (2-acylglycerophosphotidate, n-C12:0) (LPLIPAL2A120), EC 3.1.1.5
   2-dodecanoyl-sn-glycerol 3-phosphate + H2O → laurate + Glycerol 3-phosphate + 2 H+  (cytosol)
   Genes: (HMPREF9586_RS05300 or WP_002515422.1 or HMPREF9586_RS01055 or WP_002518388.1 or HMPREF9586_RS05305 or WP_073860679.1) or (HMPREF9586_RS10335 or HMPREF9586_RS10055 or HMPREF9586_RS10060 or HMPREF9586_RS10330)

137. Lysophospholipase L2 (2-acylglycerophosphotidate, n-C14:0) (LPLIPAL2A140), EC 3.1.1.5
   2-tetradecanoyl-sn-glycerol 3-phosphate + H2O → Glycerol 3-phosphate + 2 H+ + tetradecanoate (n-C14:0)  (cytosol)
   Genes: (HMPREF9586_RS01055 or WP_002518388.1 or WP_002515422.1 or HMPREF9586_RS05300 or WP_073860679.1 or HMPREF9586_RS05305) or (HMPREF9586_RS10055 or HMPREF9586_RS10335 or HMPREF9586_RS10330 or HMPREF9586_RS10060)

138. Lysophospholipase L2 (2-acylglycerophosphotidate, n-C14:1) (LPLIPAL2A141), EC 3.1.1.5
   2-tetradec-7-enoyl-sn-glycerol 3-phosphate + H2O → Glycerol 3-phosphate + 2 H+ + tetradecenoate (n-C14:1)  (cytosol)
   Genes: (WP_073860679.1 or HMPREF9586_RS05305 or HMPREF9586_RS01055 or WP_002518388.1 or WP_002515422.1 or HMPREF9586_RS05300) or (HMPREF9586_RS10330 or HMPREF9586_RS10060 or HMPREF9586_RS10335 or HMPREF9586_RS10055)

139. Lysophospholipase L2 (2-acylglycerophosphotidate, n-C16:0) (LPLIPAL2A160), EC 3.1.1.5
   2-hexadecanoyl-sn-glycerol 3-phosphate + H2O → Glycerol 3-phosphate + 2 H+ + Hexadecanoate (n-C16:0)  (cytosol)
   Genes: (HMPREF9586_RS05305 or WP_073860679.1 or WP_002515422.1 or HMPREF9586_RS05300 or WP_002518388.1 or HMPREF9586_RS01055) or (HMPREF9586_RS10055 or HMPREF9586_RS10335 or HMPREF9586_RS10060 or HMPREF9586_RS10330)

140. Lysophospholipase L2 (2-acylglycerophosphotidate, n-C16:1) (LPLIPAL2A161), EC 3.1.1.5
   2-hexadec-9-enoyl-sn-glycerol 3-phosphate + H2O → Glycerol 3-phosphate + 2 H+ + Hexadecenoate (n-C16:1)  (cytosol)
   Genes: (HMPREF9586_RS05305 or WP_073860679.1 or WP_002515422.1 or HMPREF9586_RS05300 or HMPREF9586_RS01055 or WP_002518388.1) or (HMPREF9586_RS10335 or HMPREF9586_RS10055 or HMPREF9586_RS10330 or HMPREF9586_RS10060)

141. Lysophospholipase L2 (2-acylglycerophosphotidate, n-C18:0) (LPLIPAL2A180), EC 3.1.1.5
   2-octadecanoyl-sn-glycerol 3-phosphate + H2O → Glycerol 3-phosphate + 2 H+ + octadecanoate (n-C18:0)  (cytosol)
   Genes: (WP_002518388.1 or HMPREF9586_RS01055 or WP_002515422.1 or HMPREF9586_RS05300 or WP_073860679.1 or HMPREF9586_RS05305) or (HMPREF9586_RS10330 or HMPREF9586_RS10060 or HMPREF9586_RS10055 or HMPREF9586_RS10335)

142. Lysophospholipase L2 (2-acylglycerophosphotidate, n-C18:1) (LPLIPAL2A181), EC 3.1.1.5
   2-octadec-11-enoyl-sn-glycerol 3-phosphate + H2O → Glycerol 3-phosphate + 2 H+ + octadecenoate (n-C18:1)  (cytosol)
   Genes: (HMPREF9586_RS05305 or WP_073860679.1 or HMPREF9586_RS05300 or WP_002515422.1 or HMPREF9586_RS01055 or WP_002518388.1) or (HMPREF9586_RS10055 or HMPREF9586_RS10335 or HMPREF9586_RS10060 or HMPREF9586_RS10330)

143. Lysophospholipase L2 (2-acylglycerophosphoethanolamine, n-C12:0) (LPLIPAL2E120), EC 3.1.1.5
   2-Acyl-sn-glycero-3-phosphoethanolamine (n-C12:0) + H2O → laurate + sn-Glycero-3-phosphoethanolamine + H+  (cytosol)
   Genes: (HMPREF9586_RS05300 or WP_002515422.1 or WP_002518388.1 or HMPREF9586_RS01055 or HMPREF9586_RS05305 or WP_073860679.1) or (HMPREF9586_RS10055 or HMPREF9586_RS10335 or HMPREF9586_RS10060 or HMPREF9586_RS10330)

144. Lysophospholipase L2 (2-acylglycerophosphoethanolamine, n-C14:0) (LPLIPAL2E140), EC 3.1.1.5
   2-Acyl-sn-glycero-3-phosphoethanolamine (n-C14:0) + H2O → sn-Glycero-3-phosphoethanolamine + H+ + tetradecanoate (n-C14:0)  (cytosol)
   Genes: (HMPREF9586_RS01055 or WP_002518388.1 or HMPREF9586_RS05300 or WP_002515422.1 or WP_073860679.1 or HMPREF9586_RS05305) or (HMPREF9586_RS10335 or HMPREF9586_RS10055 or HMPREF9586_RS10060 or HMPREF9586_RS10330)

145. Lysophospholipase L2 (2-acylglycerophosphoethanolamine, n-C14:1) (LPLIPAL2E141), EC 3.1.1.5
   2-Acyl-sn-glycero-3-phosphoethanolamine (n-C14:1) + H2O → sn-Glycero-3-phosphoethanolamine + H+ + tetradecenoate (n-C14:1)  (cytosol)
   Genes: (WP_073860679.1 or HMPREF9586_RS05305 or WP_002518388.1 or HMPREF9586_RS01055 or WP_002515422.1 or HMPREF9586_RS05300) or (HMPREF9586_RS10330 or HMPREF9586_RS10060 or HMPREF9586_RS10335 or HMPREF9586_RS10055)

146. Lysophospholipase L2 (2-acylglycerophosphoethanolamine, n-C16:0) (LPLIPAL2E160), EC 3.1.1.5
   2-Acyl-sn-glycero-3-phosphoethanolamine (n-C16:0) + H2O → sn-Glycero-3-phosphoethanolamine + H+ + Hexadecanoate (n-C16:0)  (cytosol)
   Genes: (HMPREF9586_RS01055 or WP_002518388.1 or HMPREF9586_RS05300 or WP_002515422.1 or WP_073860679.1 or HMPREF9586_RS05305) or (HMPREF9586_RS10055 or HMPREF9586_RS10335 or HMPREF9586_RS10330 or HMPREF9586_RS10060)

147. Lysophospholipase L2 (2-acylglycerophosphoethanolamine, n-C16:1) (LPLIPAL2E161), EC 3.1.1.5
   2-Acyl-sn-glycero-3-phosphoethanolamine (n-C16:1) + H2O → sn-Glycero-3-phosphoethanolamine + H+ + Hexadecenoate (n-C16:1)  (cytosol)
   Genes: (HMPREF9586_RS05300 or WP_002515422.1 or WP_002518388.1 or HMPREF9586_RS01055 or HMPREF9586_RS05305 or WP_073860679.1) or (HMPREF9586_RS10055 or HMPREF9586_RS10335 or HMPREF9586_RS10330 or HMPREF9586_RS10060)

148. Lysophospholipase L2 (2-acylglycerophosphoethanolamine, n-C18:0) (LPLIPAL2E180), EC 3.1.1.5
   2-Acyl-sn-glycero-3-phosphoethanolamine (n-C18:0) + H2O → sn-Glycero-3-phosphoethanolamine + H+ + octadecanoate (n-C18:0)  (cytosol)
   Genes: (HMPREF9586_RS05300 or WP_002515422.1 or HMPREF9586_RS01055 or WP_002518388.1 or HMPREF9586_RS05305 or WP_073860679.1) or (HMPREF9586_RS10335 or HMPREF9586_RS10055 or HMPREF9586_RS10060 or HMPREF9586_RS10330)

149. Lysophospholipase L2 (2-acylglycerophosphoethanolamine, n-C18:1) (LPLIPAL2E181), EC 3.1.1.5
   2-Acyl-sn-glycero-3-phosphoethanolamine (n-C18:1) + H2O → sn-Glycero-3-phosphoethanolamine + H+ + octadecenoate (n-C18:1)  (cytosol)
   Genes: (HMPREF9586_RS05305 or WP_073860679.1 or WP_002515422.1 or HMPREF9586_RS05300 or WP_002518388.1 or HMPREF9586_RS01055) or (HMPREF9586_RS10055 or HMPREF9586_RS10335 or HMPREF9586_RS10060 or HMPREF9586_RS10330)

150. Lysophospholipase L2 (2-acylglycerophosphoglycerol, n-C12:0) (LPLIPAL2G120), EC 3.1.1.5
   2-Acyl-sn-glycero-3-phosphoglycerol (n-C12:0) + H2O → laurate + Glycerophosphoglycerol + H+  (cytosol)
   Genes: (HMPREF9586_RS05305 or WP_073860679.1 or HMPREF9586_RS05300 or WP_002515422.1 or HMPREF9586_RS01055 or WP_002518388.1) or (HMPREF9586_RS10330 or HMPREF9586_RS10060 or HMPREF9586_RS10055 or HMPREF9586_RS10335)

151. Lysophospholipase L2 (2-acylglycerophosphoglycerol, n-C14:0) (LPLIPAL2G140), EC 3.1.1.5
   2-Acyl-sn-glycero-3-phosphoglycerol (n-C14:0) + H2O → Glycerophosphoglycerol + H+ + tetradecanoate (n-C14:0)  (cytosol)
   Genes: (HMPREF9586_RS01055 or WP_002518388.1 or WP_002515422.1 or HMPREF9586_RS05300 or WP_073860679.1 or HMPREF9586_RS05305) or (HMPREF9586_RS10335 or HMPREF9586_RS10055 or HMPREF9586_RS10330 or HMPREF9586_RS10060)

152. Lysophospholipase L2 (2-acylglycerophosphoglycerol, n-C14:1) (LPLIPAL2G141), EC 3.1.1.5
   2-Acyl-sn-glycero-3-phosphoglycerol (n-C14:1) + H2O → Glycerophosphoglycerol + H+ + tetradecenoate (n-C14:1)  (cytosol)
   Genes: (HMPREF9586_RS05305 or WP_073860679.1 or WP_002515422.1 or HMPREF9586_RS05300 or WP_002518388.1 or HMPREF9586_RS01055) or (HMPREF9586_RS10335 or HMPREF9586_RS10055 or HMPREF9586_RS10330 or HMPREF9586_RS10060)

153. Lysophospholipase L2 (2-acylglycerophosphoglycerol, n-C16:0) (LPLIPAL2G160), EC 3.1.1.5
   2-Acyl-sn-glycero-3-phosphoglycerol (n-C16:0) + H2O → Glycerophosphoglycerol + H+ + Hexadecanoate (n-C16:0)  (cytosol)
   Genes: (WP_073860679.1 or HMPREF9586_RS05305 or WP_002518388.1 or HMPREF9586_RS01055 or HMPREF9586_RS05300 or WP_002515422.1) or (HMPREF9586_RS10055 or HMPREF9586_RS10335 or HMPREF9586_RS10060 or HMPREF9586_RS10330)

154. Lysophospholipase L2 (2-acylglycerophosphoglycerol, n-C16:1) (LPLIPAL2G161), EC 3.1.1.5
   2-Acyl-sn-glycero-3-phosphoglycerol (n-C16:1) + H2O → Glycerophosphoglycerol + H+ + Hexadecenoate (n-C16:1)  (cytosol)
   Genes: (WP_002518388.1 or HMPREF9586_RS01055 or HMPREF9586_RS05300 or WP_002515422.1 or WP_073860679.1 or HMPREF9586_RS05305) or (HMPREF9586_RS10060 or HMPREF9586_RS10330 or HMPREF9586_RS10335 or HMPREF9586_RS10055)

155. Lysophospholipase L2 (2-acylglycerophosphoglycerol, n-C18:0) (LPLIPAL2G180), EC 3.1.1.5
   2-Acyl-sn-glycero-3-phosphoglycerol (n-C18:0) + H2O → Glycerophosphoglycerol + H+ + octadecanoate (n-C18:0)  (cytosol)
   Genes: (HMPREF9586_RS05305 or WP_073860679.1 or WP_002515422.1 or HMPREF9586_RS05300 or HMPREF9586_RS01055 or WP_002518388.1) or (HMPREF9586_RS10330 or HMPREF9586_RS10060 or HMPREF9586_RS10335 or HMPREF9586_RS10055)

156. Lysophospholipase L2 (2-acylglycerophosphoglycerol, n-C18:1) (LPLIPAL2G181), EC 3.1.1.5
   2-Acyl-sn-glycero-3-phosphoglycerol (n-C18:1) + H2O → Glycerophosphoglycerol + H+ + octadecenoate (n-C18:1)  (cytosol)
   Genes: (HMPREF9586_RS05300 or WP_002515422.1 or HMPREF9586_RS01055 or WP_002518388.1 or HMPREF9586_RS05305 or WP_073860679.1) or (HMPREF9586_RS10330 or HMPREF9586_RS10060 or HMPREF9586_RS10055 or HMPREF9586_RS10335)

157. Phosphoethanolamine Cytidyltransferase (PETHCT), EC 2.7.7.14
   CTP + O-phosphonatoethanaminium(1-) + H+ → CDP-ethanolamine(1-) + Diphosphate  (cytosol)
   Genes: HMPREF9586_RS04190

158. Alkyl Acylglycerol Phosphoethanolamine Transferase (AGLPET)
   1-alkyl 2-acylglycerol + CDP-ethanolamine(1-) + H+ → 1-alkyl 2-acylglycerol 3-phosphoethanolamine + CMP + H2O  (cytosol)
   Genes: HMPREF9586_RS04540 or WP_002520392.1

159. S-Adenosyl-L-Methionine:Ethanolamine-Phosphate N-Methyltransferase (r0480), EC 2.1.1.103
   S-Adenosyl-L-methionine + O-phosphonatoethanaminium(1-) ⇌ N-methylethanolaminium phosphate(1-) + S-Adenosyl-L-homocysteine + H+  (cytosol)
   Genes: WP_002515085.1

160. CTP:N-methylethanolamine-phosphate cytidylyltransferase (MEAPCT)
   N-methylethanolaminium phosphate(1-) + CTP + H+ ⇌ CDP-N-methylethanolamine + Diphosphate  (cytosol)
   Genes: WP_002517178.1 or HMPREF9586_RS06455